Nicotinate and nicotinamide metabolism - Dyella sp. M7H15-1
KEGG pathway dye00760
Organism: Dyella sp. M7H15-1 (Prokaryotes > Bacteria > other Gammaproteobacteria > Dyella)
Genes are placed on KEGG's reference pathway by orthology. The organism may not use every step.
Class: Metabolism > Metabolism of cofactors and vitamins

[NAD biosynthesis, aspartate => quinolinate => NAD (module M00115, partly present)]
Step 1: L-Aspartate => Iminoaspartate. Reaction R00481 or R07410 or R07407. No gene is listed for this step.
Step 2: Iminoaspartate => Quinolinate. Reaction R04292. No gene is listed for this step.
Step 3: Quinolinate => Nicotinate D-ribonucleotide. Nicotinate D-ribonucleotide + Diphosphate + CO2 <=> Quinolinate + 5-Phospho-alpha-D-ribose 1-diphosphate (R03348, EC 2.4.2.19). Catalysed by nicotinate-nucleotide pyrophosphorylase (carboxylating): nadC (EO087_04740).
Step 4: Nicotinate D-ribonucleotide <=> Deamino-NAD+. ATP + Nicotinate D-ribonucleotide <=> Diphosphate + Deamino-NAD+ (R03005, EC 2.7.7.18). Catalysed by nicotinate-nucleotide adenylyltransferase: EO087_09820.
Step 5: Deamino-NAD+ => NAD+. ATP + Deamino-NAD+ + L-Glutamine + H2O <=> AMP + Diphosphate + NAD+ + L-Glutamate (R00257, EC 6.3.5.1). Catalysed by NAD+ synthase (glutamine-hydrolysing): EO087_08245.

[Further reactions]
Succinate semialdehyde => Succinate. Succinate semialdehyde + NAD+ + H2O <=> Succinate + NADH + H+ (R00713, EC 1.2.1.16). Catalysed by succinate-semialdehyde dehydrogenase / glutarate-semialdehyde dehydrogenase: EO087_01985.
Succinate semialdehyde => Succinate. Succinate semialdehyde + NADP+ + H2O <=> Succinate + NADPH + H+ (R00714, EC 1.2.1.16, 1.2.1.79). Catalysed by succinate-semialdehyde dehydrogenase / glutarate-semialdehyde dehydrogenase: EO087_01985.
Nicotinate D-ribonucleotide <=> Nicotinate. Nicotinate D-ribonucleotide + Diphosphate + ADP + Orthophosphate <=> Nicotinate + 5-Phospho-alpha-D-ribose 1-diphosphate + ATP + H2O + H+ (R01724, EC 6.3.4.21). Catalysed by nicotinate phosphoribosyltransferase: pncB (EO087_05030).
Nicotinate D-ribonucleotide => Nicotinate D-ribonucleoside. Nicotinate D-ribonucleotide + H2O <=> Nicotinate D-ribonucleoside + Orthophosphate (R03346, EC 3.1.3.5). Catalysed by 5'-nucleotidase: EO087_07120; 5'/3'-nucleotidase: surE (EO087_04125).
Deamino-NAD+ => Nicotinate D-ribonucleotide. Deamino-NAD+ + H2O <=> AMP + Nicotinate D-ribonucleotide (R03004, EC 3.6.1.22, 3.6.1.9). Catalysed by NAD+ diphosphatase: EO087_12440; nucleoside triphosphate diphosphatase: EO087_14845.
Nicotinamide => Nicotinate. Nicotinamide + H2O <=> Nicotinate + Ammonia (R01268, EC 3.5.1.19). Catalysed by nicotinamidase/pyrazinamidase: EO087_02815.
NAD+ => Nicotinamide D-ribonucleotide. NAD+ + H2O <=> AMP + Nicotinamide D-ribonucleotide (R00103, EC 3.6.1.22, 3.6.1.9). Catalysed by NAD+ diphosphatase: EO087_12440; nucleoside triphosphate diphosphatase: EO087_14845.
Nicotinamide D-ribonucleotide <=> NAD+. ATP + Nicotinamide D-ribonucleotide <=> Diphosphate + NAD+ (R00137, EC 2.7.7.18). Catalysed by nicotinate-nucleotide adenylyltransferase: EO087_09820.
NAD+ => NADP+. ATP + NAD+ <=> ADP + NADP+ (R00104, EC 2.7.1.23). Catalysed by NAD+ kinase: EO087_07125.
NAD+ <=> NADP+. NADPH + NAD+ + H+ <=> NADP+ + NADH + H+ (R13176, EC 7.1.1.1). Catalysed by proton-translocating NAD(P)+ transhydrogenase subunit alpha: EO087_02775, EO087_02795; proton-translocating NAD(P)+ transhydrogenase subunit beta: EO087_02800.
Nicotinamide D-ribonucleotide => Nicotinate D-ribonucleotide. Nicotinamide D-ribonucleotide + H2O <=> Nicotinate D-ribonucleotide + Ammonia (R02322, EC 3.5.1.42). Catalysed by nicotinamide-nucleotide amidase: EO087_03965.
Nicotinamide D-ribonucleotide => Nicotinamide-beta-riboside. Nicotinamide D-ribonucleotide + H2O <=> Nicotinamide-beta-riboside + Orthophosphate (R02323, EC 3.1.3.5). Catalysed by 5'-nucleotidase: EO087_07120; 5'/3'-nucleotidase: surE.
